dTMP de novo biosynthesis (mitochondrial) in an organism or community that the file does not name
Subsystem of sf301 (PaulineGHG/aucomana), a genome-scale metabolic model of an organism or community that the file does not name. It holds 3 reactions and 5 genes.

reaction | equation | compartment | EC | gene rule | PMID
dihydrofolate reductase type I | a 7,8-dihydrofolate + NADPH + H+ => a tetrahydrofolate + NADP+ | cytosol | - | (SF0045) or (SF1627) | -
serine hydroxymethyltransferase | L-serine + a tetrahydrofolate <=> a 5,10-methylenetetrahydrofolate + glycine + H2O | cytosol | - | SF2598 | -
thymidylate synthetase | a 5,10-methylenetetrahydrofolate + dUMP => dTMP + a 7,8-dihydrofolate | cytosol | - | (SF2837) or (SF3924) | -

Genes: SF0045, SF1627, SF2598, SF2837, SF3924